L-glutamine biosynthesis III in an organism or community that the file does not name
Subsystem of 2_gapfilling_blastp (AuReMe/MeneVal), a genome-scale metabolic model of an organism or community that the file does not name. It holds 5 reactions and 8 genes.

- phosphoenolpyruvate + hydrogencarbonate → phosphate + oxaloacetate in the cytosol. Phosphoenolpyruvate carboxylase, encoded by c4915.
- acetyl-CoA + H2O + oxaloacetate → citrate + CoA + H+ in the cytosol. Citrate synthase, encoded by (c0452) or (c0796) or (c0797).
- citrate ⇌ cis-aconitate + H2O in the cytosol. Aconitate hydratase 2, encoded by (c0848) or (c1745) or (c0147).
- cis-aconitate + H2O ⇌ D-threo-isocitrate in the cytosol. cis-aconitate hydratase, encoded by (c0848) or (c1745) or (c0147).
- D-threo-isocitrate + NADP+ ⇌ 2-oxoglutarate + CO2 + NADPH in the cytosol. Isocitrate dehydrogenase (NADP), encoded by c1517.